One subsystem of SRR9221957.asm1 (Gibbons-Lab/2021_microbiome_course_data), a genome-scale metabolic model of an organism or community that the file does not name: 4 reactions and 1 gene.
The model file names no subsystems; reactions are grouped by the subsystem or pathway that their identifiers have in BiGG, VMH, KEGG or MetaCyc, so a group may be only a fragment of its pathway.

1. 3-hydroxyacyl-CoA dehydratase (3-hydroxyisobutyryl-CoA) (mitochondria), EC 4.2.1.17
   2-Methylprop-2-enoyl-CoA + H2O → (S)-3-Hydroxyisobutyryl-CoA  (cytosol)
   Rhea 31175, 31176; KEGG R04224; MetaNetX MNXR138263

2. 2-oxoisovalerate dehydrogenase (acylating; 4-methyl-2-oxopentaoate), EC 1.2.1.25
   4-Methyl-2-oxopentanoate + CoA + NAD+ ⇌ CO2 + Isovaleryl-CoA + NADH  (cytosol)
   Genes: k79_24_32
   Rhea 25177, 25178; KEGG R01651; MetaNetX MNXR102172

3. 2-oxoisovalerate dehydrogenase (acylating; 3-methyl-2-oxobutanoate), EC 1.2.1.25
   3-Methyl-2-oxobutanoate + CoA + NAD+ → CO2 + Isobutyryl-CoA + NADH  (cytosol)
   Genes: k79_24_32
   Rhea 13997, 13998; KEGG R01210; MetaNetX MNXR102173

4. 2-oxoisovalerate dehydrogenase (acylating; 3-methyl-2-oxopentanoate), EC 1.2.1.25
   (S)-3-Methyl-2-oxopentanoate + CoA + NAD+ → 2-Methylbutanoyl-CoA + CO2 + NADH  (cytosol)
   Genes: k79_24_32
   Rhea 30907, 30908; MetaNetX MNXR102174

Subsystem: Valine, leucine and isoleucine degradation